Pathway: Efferocytosis - Stenotrophomonas sp. Pemsol
KEGG pathway steo04148
Organism: Stenotrophomonas sp. Pemsol (Prokaryotes > Bacteria > other Gammaproteobacteria > Stenotrophomonas)
The steps and any description are KEGG's general ones. This genome's genes are matched to them by orthology.
Only part of this genome's gene assignments is listed here.
Class: Cellular Processes > Transport and catabolism

Genes:
- petA (PEM_05315): ubiquinol-cytochrome c reductase iron-sulfur subunit [K00411; EC 7.1.1.8]
- rocF (PEM_19845): arginase [K01476; EC 3.5.3.1]
